139 (SBRG/bigg_models): Methionine Metabolism
Organism: an organism or community that the file does not name
14 reactions and 13 genes.

reaction | equation | compartment | EC | gene rule | PMID
AHCYSNS: S-adenosylhomocysteine nucleosidase | H2O + S-Adenosyl-L-homocysteine → Adenine + S-Ribosyl-L-homocysteine | cytosol | 3.2.2.9 | ECO111_0161 | -
RHCCE: S-ribosylhomocysteine cleavage enzyme | S-Ribosyl-L-homocysteine → L-Homocysteine + 4,5-dihydroxy-2,3-pentanedione | cytosol | 4.4.1.21 | ECO111_3410 | -
DHPTDCs2: 4,5-dihydroxy-2,3-pentanedione cyclization (spontaneous) | 4,5-dihydroxy-2,3-pentanedione → (2R,4S)-2-methyl-2,4-dihydroxydihydrofuran-3-one | cytosol | - | none (spontaneous) | -
MTHTHFSs: (2R,4S)-2-methyl-2,3,3,4-tetrahydroxytetrahydrofuran synthesis (spontaneous) | (2R,4S)-2-methyl-2,4-dihydroxydihydrofuran-3-one + H2O → (2R,4S)-2-methyl-2,3,3,4-tetrahydroxytetrahydrofuran | cytosol | - | none (spontaneous) | -
DHPTDCs: 4,5-dihydroxy-2,3-pentanedione cyclization (spontaneous) | 4,5-dihydroxy-2,3-pentanedione → H2O + 4-hydroxy-5-methyl-3-2H-furanone | cytosol | - | none (spontaneous) | -
METS: Methionine synthase | 5-Methyltetrahydrofolate + L-Homocysteine → L-Methionine + 5,6,7,8-Tetrahydrofolate + H+ | cytosol | 2.1.1.13 | ECO111_4831 or ECO111_4657 | -
METAT: Methionine adenosyltransferase | L-Methionine + ATP + H2O → Diphosphate + S-Adenosyl-L-methionine + Phosphate | cytosol | 2.5.1.6 | ECO111_3690 | -
METOX1s: Methionine oxidation (spontaneous) | L-Methionine + Hydrogen peroxide → H2O + L-Methionine Sulfoxide | cytosol | - | none (spontaneous) | -
METSOXR1: L-methionine-S-oxide reductase | Reduced thioredoxin + L-Methionine Sulfoxide → L-Methionine + Oxidized thioredoxin + H2O | cytosol | 1.8.4.13, 1.8.4.14 | (ECO111_5105 and ECO111_3308) or (ECO111_5105 and ECO111_4606) | -
METOX2s: Methionine oxidation 2 (spontaneous) | L-Methionine + Hydrogen peroxide → H2O + L-methionine-R-sulfoxide | cytosol | - | none (spontaneous) | -
METSOXR2: L-methionine-R-sulfoxide reductase | L-methionine-R-sulfoxide + Reduced thioredoxin → L-Methionine + Oxidized thioredoxin + H2O | cytosol | 1.8.4.14 | (ECO111_2281 and ECO111_3308) or (ECO111_2281 and ECO111_4606) | -
HSST: Homoserine O-succinyltransferase | Succinyl-CoA + L-Homoserine → CoA + O-Succinyl-L-homoserine | cytosol | 2.3.1.46 | ECO111_4825 | -
SHSL1: O-succinylhomoserine lyase (L-cysteine) | L-Cysteine + O-Succinyl-L-homoserine → Succinate + H+ + L-Cystathionine | cytosol | 2.5.1.48 | ECO111_4765 | -
CYSTL: Cystathionine b-lyase | H2O + L-Cystathionine → Ammonium + Pyruvate + L-Homocysteine | cytosol | 4.4.1.8 | ECO111_2091 or ECO111_3835 | -